# Phenylalanine metabolism - Mucilaginibacter sp. KACC 22773
KEGG pathway muk00360
Organism: Mucilaginibacter sp. KACC 22773 (Prokaryotes > Bacteria > Bacteroidota > Mucilaginibacter)
Derived from the reference map by orthology, which does not show that the pathway is active here.
Only part of this genome's gene assignments is listed here.
Class: Metabolism > Amino acid metabolism

Reactions
L-Phenylalanine => 2-Phenylacetamide. L-Phenylalanine + Oxygen <=> 2-Phenylacetamide + CO2 (R00698, EC 1.11.1.21). Catalysed by catalase-peroxidase: katG (PQ469_16295).
